One subsystem of Path2Models BMID000000140311, a genome-scale metabolic model of Methanothermus fervidus (strain ATCC 43054 / DSM 2088 / JCM 10308 / V24 S): 47 reactions and 139 genes.
The model assigns no subsystems; reactions are grouped by the KEGG pathway of their KEGG reaction, so a group may be only a fragment of its pathway. Arrows are two-way because the pipeline did not curate directions.

- D-fructofuranose 1,6-bisphosphate(4-) <=> D-glyceraldehyde 3-phosphate + glycerone phosphate in the intracellular. D-fructose-1,6-bisphosphate D-glyceraldehyde-3-phosphate-lyase (glycerone-phosphate-forming) (EC 4.1.2.13), encoded by MFER_RS03040 [Mfer_0600] or fbp [Mfer_0749] or MetaCyc_GC24_623_MONOMER. KEGG R01068, R01070.
- H2O + D-fructofuranose 1,6-bisphosphate(4-) <=> beta-D-fructofuranose 6-phosphate(2-) + phosphate in the intracellular. D-Fructose-1,6-bisphosphate 1-phosphohydrolase (EC 3.1.3.11), encoded by fbp [Mfer_0749] or MetaCyc_GC24_778_MONOMER. KEGG R00762, R04780.
- beta-D-fructofuranose 6-phosphate(2-) <=> D-arabino-hex-3-ulose 6-phosphate(2-) in the intracellular. D-arabino-hex-3-ulose-6-phosphate isomerase (EC 5.3.1.27), encoded by hxlB [Mfer_1158] or hxlB [Mfer_1194] or MetaCyc_GC24_1204_MONOMER or MetaCyc_GC24_1241_MONOMER. KEGG R05339, R09780.
- D-ribulose 5-phosphate(2-) + formaldehyde <=> D-arabino-hex-3-ulose 6-phosphate(2-) in the intracellular. D-arabino-hex-3-ulose-6-phosphate formaldehyde-lyase (D-ribulose-5-phosphate-forming) (EC 4.1.2.-, 4.1.2.43), encoded by MFER_RS02345 [Mfer_0465] or MFER_RS02900 [Mfer_0572] or MetaCyc_GC24_595_MONOMER. KEGG R05338.
- H(+) + D-fructofuranose 1,6-bisphosphate(4-) + ADP <=> ATP + beta-D-fructofuranose 6-phosphate(2-) in the intracellular. ATP:D-fructose-6-phosphate 1-phosphotransferase (EC 2.7.1.11), encoded by fbp [Mfer_0749]. KEGG R00756, R04779.
- H2O + O-phospho-L-serine <=> L-serine + phosphate in the intracellular. O-phospho-L-serine phosphohydrolase (EC 3.1.3.2, 3.1.3.26, 3.1.3.3, 3.1.3.8), encoded by serB [Mfer_0179] or MetaCyc_GC24_190_MONOMER. KEGG R00582.
- (6R)-5,10-methylenetetrahydrofolate + H2O + glycine <=> L-serine + (6S)-5,6,7,8-tetrahydrofolate in the intracellular. 5,10-Methylenetetrahydrofolate:glycine hydroxymethyltransferase (EC 2.1.2.1), encoded by glyA [Mfer_0802] or MetaCyc_GC24_835_MONOMER. KEGG R00945.
- H2O + glycine + 5,10-methylenetetrahydromethanopterin(3-) <=> L-serine + 5,6,7,8-tetrahydromethanopterin(3-) in the intracellular. 5,10-methylenetetrahydromethanopterin:glycine hydroxymethyltransferase (EC 2.1.2.-, 2.1.2.1), encoded by glyA [Mfer_0802]. KEGG R09099.
- H2O + 5,10-methylenetetrahydromethanopterin(3-) <=> formaldehyde + 5,6,7,8-tetrahydromethanopterin(3-) in the intracellular. R08058 (EC 4.3.-.-), encoded by MFER_RS02900 [Mfer_0572]. KEGG R08058.
- H(+) + N-formylmethanofuran(5-) + 5,6,7,8-tetrahydromethanopterin(3-) <=> methanofuranate(4-) + N(5)-formyl-5,6,7,8-tetrahydromethanopterin(3-) in the intracellular. Formylmethanofuran:5,6,7,8-tetrahydromethanopterin 5-formyltransferase (EC 2.3.1.101), encoded by fhcD [Mfer_0535] or MFER_RS05620 [Mfer_1096] or MetaCyc_GC24_558_MONOMER or MetaCyc_GC24_1142_MONOMER. KEGG R03390.
- N-formylmethanofuran(5-) + H2O <=> methanofuranate(4-) + formate in the intracellular. R08060 (EC 1.2.99.5), encoded by MFER_RS00555 [Mfer_0106] or MFER_RS04950 [Mfer_0975] or MFER_RS04955 [Mfer_0976] or MFER_RS04960 [Mfer_0977] or MFER_RS04965 [Mfer_0978] or MFER_RS04970 [Mfer_0979] or MFER_RS04975 [Mfer_0980] or MFER_RS04980 [Mfer_0981] or MFER_RS05970 [Mfer_1163] or MFER_RS05975 [Mfer_1164] or MFER_RS05980 [Mfer_1165]. KEGG R08060.
- 4 H(+) + methanofuranate(4-) + CO(2) + AH2 <=> N-formylmethanofuran(5-) + H2O + an oxidized electron acceptor in the intracellular. Formylmethanofuran:(acceptor) oxidoreductase (EC 1.2.99.5), encoded by MFER_RS00555 [Mfer_0106] or MFER_RS04950 [Mfer_0975] or MFER_RS04955 [Mfer_0976] or MFER_RS04960 [Mfer_0977] or MFER_RS04965 [Mfer_0978] or MFER_RS04970 [Mfer_0979] or MFER_RS04975 [Mfer_0980] or MFER_RS04980 [Mfer_0981] or MFER_RS05970 [Mfer_1163] or MFER_RS05975 [Mfer_1164] or MFER_RS05980 [Mfer_1165] or MetaCyc_GC24_1011_MONOMER or MetaCyc_GC24_1013_MONOMER or MetaCyc_GC24_1014_MONOMER or MetaCyc_GC24_1015_MONOMER or MetaCyc_GC24_1016_MONOMER or MetaCyc_GC24_1017_MONOMER or MetaCyc_GC24_1209_MONOMER or MetaCyc_GC24_1210_MONOMER or MetaCyc_GC24_1211_MONOMER. KEGG R03015.
- formate + NAD(+) <=> NADH(2-) + CO(2) in the intracellular. Formate:NAD+ oxidoreductase (EC 1.2.1.2), encoded by fdhF [Mfer_0694] or MFER_RS03540 [Mfer_0695] or MFER_RS03690 [Mfer_0725] or MFER_RS03695 [Mfer_0726] or MetaCyc_GC24_723_MONOMER or MetaCyc_GC24_724_MONOMER or MetaCyc_GC24_754_MONOMER. KEGG R00519.
- H(+) + CO(2) + reduced ferredoxin + acetyl-CoA(4-) <=> CoA + oxidized ferredoxin + pyruvate in the intracellular. pyruvate:ferredoxin 2-oxidoreductase (CoA-acetylating) (EC 1.2.7.-, 1.2.7.1), encoded by porC [Mfer_0260] or porD [Mfer_0261] or porA [Mfer_0262] or porB [Mfer_0263] or MFER_RS05355 [Mfer_1051] or MetaCyc_GC24_273_MONOMER or MetaCyc_GC24_274_MONOMER or MetaCyc_GC24_275_MONOMER or MetaCyc_GC24_276_MONOMER. KEGG R01196.
- CO(2) + reduced ferredoxin <=> oxidized ferredoxin + H2O + carbon monoxide(1+) in the intracellular. carbon-monoxide,water:ferredoxin oxidoreductase (EC 1.2.7.4), encoded by cdhB [Mfer_0526] or cdhA [Mfer_0527]. KEGG R07157.
- H(+) + acetyl-CoA(4-) + 5,6,7,8-tetrahydromethanopterin(3-) <=> CoA + 5-methyl-5,6,7,8-tetrahydromethanopterin + carbon monoxide(1+) in the intracellular. carbon monoxide dehydrogenase/acetyl-CoA synthase (CODH/ACS) (EC 1.2.7.4, 1.2.99.2, 2.1.1.245, 2.3.1.-, 2.3.1.169), encoded by MFER_RS01350 [Mfer_0264] or acsC [Mfer_0522] or cdhD [Mfer_0523] or cdhC [Mfer_0525] or cdhB [Mfer_0526] or cdhA [Mfer_0527]. KEGG R09096.
- H(+) + reduced coenzyme F420 + 5,10-methylenetetrahydromethanopterin(3-) <=> H(+) + 5-methyl-5,6,7,8-tetrahydromethanopterin + coenzyme gamma-F420-2(4-) in the intracellular. 5,10-Methylenetetrahydromethanopterin:coenzyme-F420 oxidoreductase (EC 1.5.99.11), encoded by mer [Mfer_0274]. KEGG R04464.
- 5,6,7,8-tetrahydromethanopterin(3-) + methyl-CoM(1-) <=> 5-methyl-5,6,7,8-tetrahydromethanopterin + coenzyme M in the intracellular. 5-Methyl-5,6,7,8-tetrahydromethanopterin:2-mercaptoethanesulfonate 2-methyltransferas (EC 2.1.1.86), encoded by mtrA [Mfer_0072] or mtrH [Mfer_0776] or mtrG [Mfer_0777] or mtrF [Mfer_0778] or mtrA [Mfer_0779] or mtrB [Mfer_0780] or mtrC [Mfer_0781] or mtrD [Mfer_0782] or mtrE [Mfer_0783] or MetaCyc_GC24_807_MONOMER or MetaCyc_GC24_78_MONOMER or MetaCyc_GC24_805_MONOMER or MetaCyc_GC24_806_MONOMER or MetaCyc_GC24_808_MONOMER or MetaCyc_GC24_809_MONOMER or MetaCyc_GC24_810_MONOMER or MetaCyc_GC24_811_MONOMER or MetaCyc_GC24_812_MONOMER. KEGG R04347.
- methanophenazine + coenzyme M + Coenzyme B <=> CoM-S-S-CoB(4-) + dihydromethanophenazine in the intracellular. Coenzyme B:coenzyme M:methanophenazine oxidoreductase (EC 1.8.98.1), encoded by MFER_RS00950 [Mfer_0184] or hdrB [Mfer_0739] or hdrC [Mfer_0740]. KEGG R04540.
- methyl-CoM(1-) + Coenzyme B <=> CoM-S-S-CoB(4-) + methane in the intracellular. 2-(Methylthio)ethanesulfonate:N-(7-thioheptanoyl)-3-O-phosphothreonine S-(2-sulfoethyl)thiotransferase (EC 2.8.4.1), encoded by atwA [Mfer_0316] or mcrB [Mfer_0731] or mcrD [Mfer_0732] or mcrG [Mfer_0733] or mcrA [Mfer_0734] or mcrA [Mfer_0784] or mcrG [Mfer_0785] or mcrC [Mfer_0786] or mcrD [Mfer_0787] or mcrB [Mfer_0788] or MFER_RS06645 [Mfer_1292]. KEGG R04541.
- H(+) + reduced coenzyme F420 + 5,10-(methanylylidene)tetrahydromethanopterin(2-) <=> 2 H(+) + coenzyme gamma-F420-2(4-) + 5,10-methylenetetrahydromethanopterin(3-) in the intracellular. 5,10-Methylenetetrahydromethanopterin:coenzyme-F420 oxidoreductase (EC 1.12.98.2, 1.5.99.9), encoded by MFER_RS04135 [Mfer_0811] or hmd [Mfer_0722]. KEGG R04456.
- NADPH + 5,10-(methanylylidene)tetrahydromethanopterin(2-) <=> NADP(+) + 5,10-methylenetetrahydromethanopterin(3-) in the intracellular. R08059 (EC 1.5.1.-), encoded by hmd [Mfer_0722] or MFER_RS04135 [Mfer_0811]. KEGG R08059.
- H(+) + 5,10-methylenetetrahydromethanopterin(3-) <=> 5,10-(methanylylidene)tetrahydromethanopterin(2-) + H2 in the intracellular. hydrogen:N5,N10-methenyltetraydromethanopterin oxidoreductase (EC 1.12.98.2, 1.5.99.9), encoded by MetaCyc_GC24_751_MONOMER. KEGG R04455.
- H2O + 5,10-(methanylylidene)tetrahydromethanopterin(2-) <=> H(+) + N(5)-formyl-5,6,7,8-tetrahydromethanopterin(3-) in the intracellular. 5,10-Methenyltetrahydromethanopterin 10-hydrolase (decyclizing) (EC 3.5.4.27), encoded by mch [Mfer_0254] or MetaCyc_GC24_267_MONOMER. KEGG R03464.
- H(+) + reduced coenzyme F420 <=> H(+) + coenzyme gamma-F420-2(4-) + H2 in the intracellular. Hydrogen:Coenzyme F420 oxidoreductase (EC 1.12.98.1), encoded by MFER_RS03545 [Mfer_0696] or frhA [Mfer_1032] or frhD [Mfer_1033] or frhG [Mfer_1034] or frhB [Mfer_1035] or MFER_RS05665 [Mfer_1105] or MetaCyc_GC24_1070_MONOMER or MetaCyc_GC24_1071_MONOMER or MetaCyc_GC24_1072_MONOMER or MetaCyc_GC24_1073_MONOMER or MetaCyc_GC24_1151_MONOMER. KEGG R03025.
- H(+) + coenzyme F420-1(3-) + GTP + L-glutamate <=> H(+) + GDP(2-) + coenzyme gamma-F420-2(4-) + phosphate in the intracellular. L-glutamate:coenzyme F420-1 ligase (GDP-forming) (EC 6.3.2.34), encoded by MFER_RS01625 [Mfer_0320]. KEGG R09400.
- H(+) + F420-0(2-) + GTP + L-glutamate <=> H(+) + coenzyme F420-1(3-) + GDP(2-) + phosphate in the intracellular. L-glutamate:coenzyme F420-0 ligase (GDP-forming) (EC 6.3.2.31), encoded by MFER_RS01625 [Mfer_0320]. KEGG R09399.
- formate + NADP(+) <=> CO(2) + NADPH in the intracellular. formate:NADP+ oxidoreductase (EC 1.2.1.2, 1.2.1.43), encoded by fdhF [Mfer_0694] or MFER_RS03540 [Mfer_0695] or MFER_RS03690 [Mfer_0725] or MFER_RS03695 [Mfer_0726] or MetaCyc_GC24_723_MONOMER. KEGG R00134.
- H(+) + oxaloacetate + phosphate <=> CO(2) + H2O + phosphoenolpyruvate in the intracellular. phosphate:oxaloacetate carboxy-lyase (adding phosphate;phosphoenolpyruvate-forming) (EC 4.1.1.31), encoded by ppcA [Mfer_0309]. KEGG R00345.
- H(+) + 3-sulfonatopyruvate(2-) <=> CO(2) + sulfoacetaldehyde in the intracellular. sulfopyruvate carboxy-lyase (EC 4.1.1.79), encoded by comE [Mfer_0387] or comD [Mfer_0388] or MetaCyc_GC24_402_MONOMER or MetaCyc_GC24_403_MONOMER. KEGG R05774.
- H2O + phosphoenolpyruvate <=> 2-phospho-D-glycerate in the intracellular. 2-phospho-D-glycerate hydro-lyase (phosphoenolpyruvate-forming) (EC 4.2.1.11), encoded by eno [Mfer_0892] or MetaCyc_GC24_928_MONOMER. KEGG R00658.
- 3-phospho-D-glycerate <=> 2-phospho-D-glycerate in the intracellular. 2-Phospho-D-glycerate 2,3-phosphomutase (EC 5.4.2.1, 5.4.2.4), encoded by MFER_RS00675 [Mfer_0131] or MFER_RS02130 [Mfer_0422] or MetaCyc_GC24_140_MONOMER or MetaCyc_GC24_438_MONOMER. KEGG R01518.
- H(+) + 2-phospho-D-glycerate + ADP <=> D-glycerate + ATP in the intracellular. ATP:(R)-glycerate 2-phosphotransferase (EC 2.7.1.165, 2.7.1.31), encoded by MetaCyc_GC24_260_MONOMER or MetaCyc_GC24_983_MONOMER. KEGG R08572.
- H2O + pyruvate + ATP <=> 2 H(+) + AMP + phosphoenolpyruvate + phosphate in the intracellular. ATP:pyruvate,water phosphotransferase (EC 2.7.9.2), encoded by ppsA [Mfer_0125] or MetaCyc_GC24_134_MONOMER. KEGG R00199.
- (2R)-2-O-phosphonato-3-sulfonatolactate(4-) <=> phosphoenolpyruvate + HSO(3)(-) in the intracellular. (2R)-O-phospho-3-sulfolactate sulfo-lyase (EC 4.4.1.19), encoded by comA [Mfer_1060] or MetaCyc_GC24_1101_MONOMER. KEGG R07476.
- H(+) + NADH(2-) + 3-phospho-hydroxypyruvate <=> 3-phospho-D-glycerate + NAD(+) in the intracellular. 3-Phospho-D-glycerate:NAD+ 2-oxidoreductase (EC 1.1.1.95), encoded by serA [Mfer_0845] or MetaCyc_GC24_879_MONOMER. KEGG R01513.
- H(+) + NADH(2-) + 3-sulfonatopyruvate(2-) <=> (R)-3-sulfolactate + NAD(+) in the intracellular. (R)-2-hydroxyacid:NAD+ oxidoreductase (EC 1.1.1.-, 1.1.1.272, 1.1.1.337), encoded by comC [Mfer_0389] or MetaCyc_GC24_404_MONOMER. KEGG R07136.
- (2R)-2-O-phosphonato-3-sulfonatolactate(4-) + H2O <=> (R)-3-sulfolactate + phosphate in the intracellular. (R)-2-phospho-3-sulfolactate phosphohydrolase (EC 3.1.3.71), encoded by comB [Mfer_1236] or MetaCyc_GC24_1285_MONOMER. KEGG R05789.
- H(+) + NADH(2-) + oxaloacetate <=> NAD(+) + (S)-malate in the intracellular. (S)-malate:NAD+ oxidoreductase (EC 1.1.1.299, 1.1.1.37, 1.1.1.38), encoded by MetaCyc_GC24_404_MONOMER. KEGG R00342.
- L-serine + glyoxylate <=> glycine + 3-hydroxypyruvate in the intracellular. L-Serine:glyoxylate aminotransferase (EC 2.6.1.45), encoded by glyA [Mfer_0802]. KEGG R00588.
- H(+) + GMP(3-) + F420-0(2-) <=> 7,8-didemethyl-8-hydroxy-5-deazariboflavin + L-lactyl-2-diphospho-5'-guanosine in the intracellular. (2S)-lactyl-2-diphospho-5'-guanosine:7,8-didemethyl-8-hydroxy-5-deazariboflavin lactylphosphotransferase (EC 2.7.8.28), encoded by cofD [Mfer_0319] or MetaCyc_GC24_332_MONOMER. KEGG R09398.
- 3 H(+) + NH4(+) + 7,8-didemethyl-8-hydroxy-5-deazariboflavin + oxalate(2-) + 2 5'-deoxyadenosine + 2 L-methionine zwitterion <=> H(+) + 3-(4-hydroxyphenyl)pyruvate + 2 S-adenosyl-L-methionine + H2O + 5-amino-6-(D-ribitylamino)uracil in the intracellular. 4-hydroxyphenylpyruvate:5-amino-6-(D-ribitylamino)uracil 4-hydroxybenzyltransferase (EC 2.5.1.77), encoded by cofG [Mfer_0395] or cofH [Mfer_0690] or MetaCyc_GC24_410_MONOMER or MetaCyc_GC24_719_MONOMER. KEGG R09396.
- H(+) + (2S)-2-phospholactate + GTP <=> diphosphate(3-) + L-lactyl-2-diphospho-5'-guanosine in the intracellular. GTP:2-phospho-L-lactate guanylyltransferase (EC 2.7.7.68), encoded by cofC [Mfer_1039] or MetaCyc_GC24_1079_MONOMER. KEGG R09397.
- diphosphate(3-) + AMP + acetyl-CoA(4-) <=> CoA + acetate + ATP in the intracellular. Acetate:CoA ligase (AMP-forming) (EC 6.2.1.1), encoded by acs [Mfer_0074] or MFER_RS02095 [Mfer_0415] or MetaCyc_GC24_80_MONOMER. KEGG R00235.
- acetyl phosphate(2-) + ADP <=> acetate + ATP in the intracellular. ATP:acetate phosphotransferase (EC 2.7.2.1, 2.7.2.15), no gene assigned. KEGG R00315.
- CoA + acetyl phosphate(2-) <=> acetyl-CoA(4-) + phosphate in the intracellular. acetyl-CoA:phosphate acetyltransferase (EC 2.3.1.8), no gene assigned. KEGG R00230.
- 2-oxoglutarate + O-phospho-L-serine <=> 3-phospho-hydroxypyruvate + L-glutamate in the intracellular. 3-Phosphoserine:2-oxoglutarate aminotransferase (EC 2.6.1.52), no gene assigned. KEGG R04173.

Subsystem: Methane metabolism